ArabidopsisCoreModel (emilpaulitz/PCM): sucrose degradation
Organism: Arabidopsis thaliana
16 reactions and 9 genes.

reaction | equation | compartment | EC | gene rule | PMID
Suc synthase (arm) | Uridine diphosphate + Sucrose → pmet_SucS | cytosol | - | SUS1 [AT5G20830] or SUS2 [AT5G49190] or SUS4 [AT3G43190] | -
Suc synthase (No1) | pmet_SucS + 7.0323e-06 prot_P49040 → UDP-Glucose + D-Fructose | cytosol | - | SUS1 [AT5G20830] | -
Fructokinase (arm) | Adenosine triphosphate + D-Fructose → pmet_FrcK | cytosol | - | FLN1 [AT3G54090] or HXK2 [AT2G19860] or AT2G31390 or AT3G59480 | -
Fructokinase (No1) | pmet_FrcK + 3.1222e-08 prot_Q9M394 → Adenosine diphosphate + H+ + D-Fructose 6-phosphate | cytosol | - | FLN1 [AT3G54090] | -
Fructokinase (No2) | 7.5279e-05 prot_P93834 + pmet_FrcK → Adenosine diphosphate + H+ + D-Fructose 6-phosphate | cytosol | - | HXK2 [AT2G19860] | -
Fructokinase (No3) | pmet_FrcK + 3.1222e-08 prot_Q9SID0 → Adenosine diphosphate + H+ + D-Fructose 6-phosphate | cytosol | - | AT2G31390 | -
Fructokinase (No4) | pmet_FrcK + 3.1222e-08 prot_Q9M1B9 → Adenosine diphosphate + H+ + D-Fructose 6-phosphate | cytosol | - | AT3G59480 | -
Suc synthase (reversible) (arm) | UDP-Glucose + D-Fructose → pmet_SucS_c_REV | cytosol | - | SUS1 [AT5G20830] or SUS2 [AT5G49190] or SUS4 [AT3G43190] | -
Suc synthase (reversible) (No1) | 7.0323e-06 prot_P49040 + pmet_SucS_c_REV → Uridine diphosphate + Sucrose | cytosol | - | SUS1 [AT5G20830] | -
Fructofuranosidase (arm) | H2O + Sucrose → pmet_FrcFD | cytosol | - | CINV1 [AT1G35580] or CINV2 [AT4G09510] | -
Fructofuranosidase (No1) | pmet_FrcFD + 2.0071e-07 prot_Q9LQF2 → D-Glucose + D-Fructose | cytosol | - | CINV1 [AT1G35580] | -
Fructofuranosidase (No2) | pmet_FrcFD + 2.0071e-07 prot_Q67XD9 → D-Glucose + D-Fructose | cytosol | - | CINV2 [AT4G09510] | -
Suc synthase (reversible) (No2) | 7.0323e-06 prot_Q00917 + pmet_SucS_c_REV → Uridine diphosphate + Sucrose | cytosol | - | SUS2 [AT5G49190] | -
Suc synthase (reversible) (No3) | 7.0323e-06 prot_Q9LXL5 + pmet_SucS_c_REV → Uridine diphosphate + Sucrose | cytosol | - | SUS4 [AT3G43190] | -
Suc synthase (No2) | pmet_SucS + 7.0323e-06 prot_Q00917 → UDP-Glucose + D-Fructose | cytosol | - | SUS2 [AT5G49190] | -
Suc synthase (No3) | pmet_SucS + 7.0323e-06 prot_Q9LXL5 → UDP-Glucose + D-Fructose | cytosol | - | SUS4 [AT3G43190] | -

Genes: SUS1, SUS2, SUS4, CINV1, CINV2, FLN1, HXK2, AT2G31390, AT3G59480